# Degradation of aromatic compounds - Stieleria neptunia
KEGG pathway snep01220
Organism: Stieleria neptunia (Prokaryotes > Bacteria > Planctomycetota > Stieleria)
Genes are placed on KEGG's reference pathway by orthology. The organism may not use every step.
Class: Pathway map

Reactions:
* cis,cis-Muconate <=> (S)-5-Oxo-2,5-dihydrofuran-2-acetate (R06989, EC 5.5.1.1). Catalysed by muconate cycloisomerase: menC (Enr13x_54670).
* 2-Oxocyclohexane-1-carbonyl-CoA => Pimeloyl-CoA. 2-Oxocyclohexane-1-carbonyl-CoA + H2O <=> Pimeloyl-CoA (R05592, EC 3.1.2.-). Catalysed by 2-ketocyclohexanecarboxyl-CoA hydrolase: menB (Enr13x_48970).
* 3-Methyl-cis,cis-hexadienedioate <=> 3-Methylmuconolactone (R09229, EC 5.5.1.1). Catalysed by muconate cycloisomerase: menC.
* 3,4-Dihydroxybenzoate => 3-Carboxy-cis,cis-muconate. 3,4-Dihydroxybenzoate + Oxygen <=> 3-Carboxy-cis,cis-muconate (R01631, EC 1.13.11.3). Catalysed by protocatechuate 3,4-dioxygenase, beta subunit: pcaH (Enr13x_45660).
* 2-Carboxy-2,5-dihydro-5-oxofuran-2-acetate => 2-Oxo-2,3-dihydrofuran-5-acetate. 2-Carboxy-2,5-dihydro-5-oxofuran-2-acetate <=> 2-Oxo-2,3-dihydrofuran-5-acetate + CO2 (R03470, EC 4.1.1.44). Catalysed by 4-carboxymuconolactone decarboxylase: Enr13x_00120.
* Phenol => 4-Hydroxybenzoate. 4-Hydroxybenzoate <=> Phenol + CO2 (R01238, EC 4.1.1.61). Catalysed by flavin prenyltransferase: Enr13x_48490.
* epsilon-Caprolactone => 6-Hydroxyhexanoic acid. epsilon-Caprolactone + H2O <=> 6-Hydroxyhexanoic acid (R03751, EC 3.1.1.17). Catalysed by gluconolactonase: gnl_2 (Enr13x_29610), gnl_3 (Enr13x_64230).
